A KEGG organism pathway
Organism: Streptococcus agalactiae 09mas018883 (Prokaryotes > Bacteria > Bacilli > Streptococcus)
Genes are placed on KEGG's reference pathway by orthology. The organism may not use every step.

Reaction sequence 1:
1) GTP => 2,5-Diamino-6-(5-phospho-D-ribosylamino)pyrimidin-4(3H)-one. GTP + 4 H2O <=> Formate + 2,5-Diamino-6-(5-phospho-D-ribosylamino)pyrimidin-4(3H)-one + 2 Orthophosphate (R00425, EC 3.5.4.25). Catalysed by 3,4-dihydroxy 2-butanone 4-phosphate synthase / GTP cyclohydrolase II: BSA_8380.
2) 2,5-Diamino-6-(5-phospho-D-ribosylamino)pyrimidin-4(3H)-one => 5-Amino-6-(5'-phosphoribosylamino)uracil. 2,5-Diamino-6-(5-phospho-D-ribosylamino)pyrimidin-4(3H)-one + H2O <=> 5-Amino-6-(5'-phosphoribosylamino)uracil + Ammonia (R03459, EC 3.5.4.26). Catalysed by diaminohydroxyphosphoribosylaminopyrimidine deaminase / 5-amino-6-(5-phosphoribosylamino)uracil reductase: BSA_8360.
3) 5-Amino-6-(5'-phosphoribosylamino)uracil => 5-Amino-6-(5'-phospho-D-ribitylamino)uracil. 5-Amino-6-(5'-phospho-D-ribitylamino)uracil + NADP+ <=> 5-Amino-6-(5'-phosphoribosylamino)uracil + NADPH + H+ (R03458, EC 1.1.1.193). Catalysed by diaminohydroxyphosphoribosylaminopyrimidine deaminase / 5-amino-6-(5-phosphoribosylamino)uracil reductase: BSA_8360.
4) 5-Amino-6-(5'-phospho-D-ribitylamino)uracil => 5-Amino-6-(1-D-ribitylamino)uracil. 5-Amino-6-(5'-phospho-D-ribitylamino)uracil + H2O <=> 5-Amino-6-(1-D-ribitylamino)uracil + Orthophosphate (R07280, EC 3.1.3.104). Catalysed by 5-amino-6-(5-phospho-D-ribitylamino)uracil phosphatase: BSA_4410.
5) New starting compound: D-Ribulose 5-phosphate => L-3,4-Dihydroxybutan-2-one 4-phosphate. D-Ribulose 5-phosphate <=> L-3,4-Dihydroxybutan-2-one 4-phosphate + Formate (R07281, EC 4.1.99.12). Catalysed by 3,4-dihydroxy 2-butanone 4-phosphate synthase / GTP cyclohydrolase II: BSA_8380.
6) 5-Amino-6-(1-D-ribitylamino)uracil + L-3,4-Dihydroxybutan-2-one 4-phosphate => 6,7-Dimethyl-8-(D-ribityl)lumazine. 5-Amino-6-(1-D-ribitylamino)uracil + L-3,4-Dihydroxybutan-2-one 4-phosphate <=> 6,7-Dimethyl-8-(D-ribityl)lumazine + 2 H2O + Orthophosphate (R04457, EC 2.5.1.78). Catalysed by 6,7-dimethyl-8-ribityllumazine synthase: BSA_8390.
7) 6,7-Dimethyl-8-(D-ribityl)lumazine => Riboflavin. 2 6,7-Dimethyl-8-(D-ribityl)lumazine <=> Riboflavin + 5-Amino-6-(1-D-ribitylamino)uracil (R00066, EC 2.5.1.9). Catalysed by riboflavin synthase: BSA_8370.
8) Riboflavin => FMN. ATP + Riboflavin <=> ADP + FMN (R00549, EC 2.7.1.26). Catalysed by riboflavin kinase / FMN adenylyltransferase: BSA_10670.
9) FMN => FAD. ATP + FMN <=> Diphosphate + FAD (R00161, EC 2.7.7.2). Catalysed by riboflavin kinase / FMN adenylyltransferase: BSA_10670.

Further reactions:
  FMN => Riboflavin. FMN + H2O <=> Riboflavin + Orthophosphate (R00548, EC 3.1.3.2). Catalysed by acid phosphatase (class B): BSA_7230.
  Dimethylallyl diphosphate => Dimethylallyl phosphate. Dimethylallyl diphosphate + H2O <=> Dimethylallyl phosphate + Orthophosphate (R12896, EC 3.6.1.-). Catalysed by ADP-ribose diphosphatase: BSA_16080.
  Prenol => Dimethylallyl phosphate. Prenol + ATP <=> Dimethylallyl phosphate + ADP (R12897, EC 2.7.1.-). Catalysed by hydroxyethylthiazole kinase: BSA_9290.

This pathway is Riboflavin metabolism - Streptococcus agalactiae 09mas018883.
KEGG pathway sagm00740
Class: Metabolism > Metabolism of cofactors and vitamins

Modules complete in this genome:
  Riboflavin biosynthesis, plants and bacteria, GTP => riboflavin/FMN/FAD (M00125)
